Purine metabolism in Staphylococcus aureus (strain 04-02981)
Subsystem of Path2Models BMID000000142466, a genome-scale metabolic model of Staphylococcus aureus (strain 04-02981). It holds 76 reactions and 57 genes.
The model assigns no subsystems; reactions are grouped by the KEGG pathway of their KEGG reaction, so a group may be only a fragment of its pathway. Arrows are two-way because the pipeline did not curate directions.

1. ATP:pyruvate 2-O-phosphotransferase, EC 2.7.1.40
   pyruvate + ATP <-> H(+) + ADP + phosphoenolpyruvate  (intracellular)
   Genes: SA2981_1656 or SA2981_1425

2. GTP:pyruvate 2-O-phosphotransferase, EC 2.7.1.40
   H(+) + pyruvate + GTP <-> H(+) + GDP(2-) + phosphoenolpyruvate  (intracellular)
   Genes: SA2981_1656 or SA2981_1425

3. 2'-Deoxyguanosine 5'-diphosphate:oxidized-thioredoxin 2'-oxidoreductase, EC 1.17.4.1
   thioredoxin + GDP(2-) <-> thioredoxin disulfide + H2O + dGDP  (intracellular)
   Genes: SA2981_0709 or SA2981_0710

4. ATP:dGMP phosphotransferase, EC 2.7.4.12, 2.7.4.8
   dGDP + ADP <-> ATP + dGMP(2-)  (intracellular)
   Genes: SA2981_1167

5. ATP:deoxyguanosine 5'-phosphotransferase, EC 2.7.1.113, 2.7.1.74
   H(+) + dGMP(2-) + ADP <-> ATP + 2'-deoxyguanosine  (intracellular)
   Genes: SA2981_0534 or SA2981_0533

6. Deoxyguanosine:orthophosphate ribosyltransferase, EC 2.4.2.1, 2.4.2.4
   guanine + 2-deoxy-alpha-D-ribose 1-phosphate(2-) <-> 2'-deoxyguanosine + phosphate  (intracellular)
   Genes: SA2981_0137 or SA2981_2078

7. 2'-Deoxyguanosine 5'-monophosphate phosphohydrolase, EC 3.1.3.2, 3.1.3.31, 3.1.3.5, 3.1.3.6, 3.6.1.11
   H2O + dGMP(2-) <-> 2'-deoxyguanosine + phosphate  (intracellular)
   Genes: SA2981_0533

8. 2'-Deoxyguanosine 5'-triphosphate diphosphohydrolase, EC 3.5.4.25, 3.6.1.-, 3.6.1.19, 3.6.1.23, 3.6.1.55, 3.6.1.56
   H2O + dGTP(3-) <-> H(+) + diphosphate(3-) + dGMP(2-)  (intracellular)
   Genes: SA2981_1107

9. 5-phosphoribosylamine:diphosphate phospho-alpha-D-ribosyltransferase (glutamate-amidating), EC 2.4.2.14
   H2O + L-glutamine zwitterion + 5-phosphoribosyl diphosphate <-> diphosphate(3-) + 5-phosphonato-D-ribosylaminium(1-) + L-glutamate  (intracellular)
   Genes: SA2981_1026

10. Xanthosine-5'-phosphate:L-glutamine amido-ligase (AMP-forming), EC 6.3.4.1, 6.3.5.2
   H2O + 5'-xanthylate(2-) + ATP + L-glutamine zwitterion <-> 2 H(+) + diphosphate(3-) + GMP(3-) + AMP + L-glutamate  (intracellular)
   Genes: SA2981_0389

11. 5'-Phosphoribosylformylglycinamide:L-glutamine amido-ligase (ADP-forming), EC 6.3.5.3
   H2O + ATP + L-glutamine zwitterion + N(2)-formyl-N(1)-(5-phospho-D-ribosyl)glycinamide(2-) <-> H(+) + 2-(Formamido)-N1-(5-prime-phosphoribosyl)acetamidine + ADP + L-glutamate + phosphate  (intracellular)
   Genes: SA2981_1024 or SA2981_1025

12. 2-(Formamido)-N1-(5-phosphoribosyl)acetamidine cyclo-ligase (ADP-forming), EC 6.3.3.1
   H(+) + ATP + 2-(Formamido)-N1-(5-prime-phosphoribosyl)acetamidine <-> H(+) + 5-amino-1-(5-phosphonato-D-ribosyl)imidazol-3-ium + ADP + phosphate  (intracellular)
   Genes: SA2981_1027

13. 5-amino-1-(5-phospho-D-ribosyl)imidazole:carbon-dioxide ligase (ADP-forming), EC 6.3.4.18
   2 H(+) + 5-carboxylatoamino-1-(5-O-phosphonato-D-ribosyl)imidazole(3-) + ADP + phosphate <-> ATP + 5-amino-1-(5-phosphonato-D-ribosyl)imidazol-3-ium + bicarbonate  (intracellular)
   Genes: SA2981_1021

14. inosine-5'-phosphate:NADP+ oxidoreductase (aminating), EC 1.6.6.8, 1.7.1.7
   2 H(+) + GMP(3-) + NADPH <-> IMP(2-) + NH4(+) + NADP(+)  (intracellular)
   Genes: SA2981_1292

15. IMP:L-aspartate ligase (GDP-forming), EC 6.3.4.4
   H(+) + IMP(2-) + L-aspartate(1-) + GTP <-> 2 H(+) + GDP(2-) + N(6)-(1,2-dicarboxylatoethyl)-AMP(4-) + phosphate  (intracellular)
   Genes: SA2981_0017

16. N6-(1,2-dicarboxyethyl)AMP AMP-lyase (fumarate-forming), EC 4.3.2.2
   AMP + fumarate(2-) <-> N(6)-(1,2-dicarboxylatoethyl)-AMP(4-)  (intracellular)
   Genes: SA2981_1865

17. ATP:GMP phosphotransferase, EC 2.7.4.8
   H(+) + GMP(3-) + ATP <-> GDP(2-) + ADP  (intracellular)
   Genes: SA2981_1167

18. polyribonucleotide:phosphate guanylyltransferase, EC 2.7.7.8
   A 3'-phosphopolynucleotide + phosphate <-> GDP(2-) + A 3'-phosphopolynucleotide  (intracellular)
   Genes: SA2981_1232

19. polyribonucleotide:phosphate adenylyltransferase, EC 2.7.7.8
   A 3'-phosphopolynucleotide + phosphate <-> A 3'-phosphopolynucleotide + ADP  (intracellular)
   Genes: SA2981_1232

20. ATP:polynucleotide adenylyltransferase, EC 2.7.7.19, 2.7.7.48, 2.7.7.6
   ATP + A 3'-phosphopolynucleotide <-> diphosphate(3-) + A 3'-phosphopolynucleotide  (intracellular)
   Genes: SA2981_0519 or SA2981_0520 or SA2981_1168 or SA2981_2068 or SA2981_2162

21. GTP:RNA guanylyltransferase (DNA-directed), EC 2.7.7.48, 2.7.7.6
   A 3'-phosphopolynucleotide + GTP <-> diphosphate(3-) + A 3'-phosphopolynucleotide  (intracellular)
   Genes: SA2981_0519 or SA2981_0520 or SA2981_1168 or SA2981_2068 or SA2981_2162

22. Deoxyadenosine 5'-triphosphate:DNA deoxynucleotidyltransferase (DNA-directed), EC 2.7.7.7
   diphosphate(3-) + DNA <-> dATP + DNA  (intracellular)
   Genes: SA2981_0002 or SA2981_0453 or SA2981_0459 or SA2981_1222 or SA2981_1545 or SA2981_1649 or SA2981_1661 or SA2981_1850

23. 2'-Deoxyadenosine 5'-triphosphate:oxydized-thioredoxin 2'-oxidoreductase, EC 1.17.4.2
   thioredoxin + ATP <-> thioredoxin disulfide + H2O + dATP  (intracellular)
   Genes: SA2981_2555

24. ATP:dADP phosphotransferase, EC 2.7.4.6
   ATP + dADP <-> dATP + ADP  (intracellular)
   Genes: SA2981_1425 or SA2981_1656

25. dATP:pyruvate 2-O-phosphotransferase, EC 2.7.1.40
   pyruvate + dATP <-> H(+) + dADP + phosphoenolpyruvate  (intracellular)
   Genes: SA2981_1656 or SA2981_1425

26. 2'-Deoxyadenosine 5'-diphosphate:oxidized-thioredoxin 2'-oxidoreductase, EC 1.17.4.1
   thioredoxin + ADP <-> thioredoxin disulfide + H2O + dADP  (intracellular)
   Genes: SA2981_0709 or SA2981_0710

27. ATP:dAMP phosphotransferase, EC 2.7.4.11, 2.7.4.3
   dADP + ADP <-> ATP + dAMP  (intracellular)
   Genes: SA2981_2167

28. ATP:deoxyadenosine 5'-phosphotransferase, EC 2.7.1.74, 2.7.1.76
   H(+) + dAMP + ADP <-> ATP + 2'-deoxyadenosine  (intracellular)
   Genes: SA2981_0533

29. Deoxyadenosine:orthophosphate ribosyltransferase, EC 2.4.2.1, 2.4.2.4
   adenine + 2-deoxy-alpha-D-ribose 1-phosphate(2-) <-> 2'-deoxyadenosine + phosphate  (intracellular)
   Genes: SA2981_0137 or SA2981_2078

30. 2'-Deoxyadenosine 5'-monophosphate phosphohydrolase, EC 3.1.3.5
   H2O + dAMP <-> 2'-deoxyadenosine + phosphate  (intracellular)
   Genes: SA2981_0533

31. 2'-Deoxyguanosine 5'-triphosphate:oxydized-thioredoxin 2'-oxidoreductase, EC 1.17.4.2
   thioredoxin + GTP <-> thioredoxin disulfide + H2O + dGTP(3-)  (intracellular)
   Genes: SA2981_2555

32. ATP:dGDP phosphotransferase, EC 2.7.4.6
   H(+) + ATP + dGDP <-> dGTP(3-) + ADP  (intracellular)
   Genes: SA2981_1425 or SA2981_1656

33. Deoxyguanosine 5'-triphosphate:DNA deoxynucleotidyltransferase (DNA-directed), EC 2.7.7.7
   diphosphate(3-) + DNA <-> dGTP(3-) + DNA  (intracellular)
   Genes: SA2981_0002 or SA2981_0453 or SA2981_0459 or SA2981_1222 or SA2981_1545 or SA2981_1649 or SA2981_1661 or SA2981_1850

34. dGTP:pyruvate 2-O-phosphotransferase, EC 2.7.1.40
   pyruvate + dGTP(3-) <-> H(+) + dGDP + phosphoenolpyruvate  (intracellular)
   Genes: SA2981_1656 or SA2981_1425

35. AMP:diphosphate phospho-D-ribosyltransferase, EC 2.4.2.7, 2.4.2.8
   adenine + 5-phosphoribosyl diphosphate <-> diphosphate(3-) + AMP  (intracellular)
   Genes: SA2981_1593

36. Xanthosine-5'-phosphate:ammonia ligase (AMP-forming), EC 6.3.4.1, 6.3.5.2
   2 H(+) + diphosphate(3-) + GMP(3-) + AMP <-> NH4(+) + 5'-xanthylate(2-) + ATP  (intracellular)
   Genes: SA2981_0389

37. Urea amidohydrolase, EC 3.5.1.5
   2 H(+) + urea + H2O <-> CO(2) + 2 NH4(+)  (intracellular)
   Genes: SA2981_2226 or SA2981_2227 or SA2981_2228

38. ATP:carbamate phosphotransferase, EC 2.7.2.2
   2 H(+) + carbamoyl phosphate(2-) + ADP <-> CO(2) + NH4(+) + ATP  (intracellular)
   Genes: SA2981_1126 or SA2981_2571

39. IMP:NAD+ oxidoreductase, EC 1.1.1.205
   H(+) + NADH(2-) + 5'-xanthylate(2-) <-> IMP(2-) + H2O + NAD(+)  (intracellular)
   Genes: SA2981_0388

40. IMP:diphosphate phospho-D-ribosyltransferase, EC 2.4.2.8
   hypoxanthine + 5-phosphoribosyl diphosphate <-> diphosphate(3-) + IMP(2-)  (intracellular)
   Genes: SA2981_0485

41. Inosine 5'-triphosphate pyrophosphohydrolase, EC 3.6.1.-, 3.6.1.19, 3.6.1.8
   H2O + ITP(3-) <-> H(+) + diphosphate(3-) + IMP(2-)  (intracellular)
   Genes: SA2981_1107

42. IMP 1,2-hydrolase (decyclizing), EC 2.1.2.3, 3.5.4.10
   IMP(2-) + H2O <-> 5-formamido-1-(5-phospho-D-ribosyl)imidazole-4-carboxamide(2-)  (intracellular)
   Genes: SA2981_1029

43. 10-Formyltetrahydrofolate:5'-phosphoribosyl-5-amino-4-imidazolecarboxamide formyltransferase, EC 2.1.2.3
   10-formyltetrahydrofolate(2-) + 5-amino-1-(5-phospho-D-ribosyl)imidazole-4-carboxamide(2-) <-> 5-formamido-1-(5-phospho-D-ribosyl)imidazole-4-carboxamide(2-) + (6S)-5,6,7,8-tetrahydrofolate  (intracellular)
   Genes: SA2981_1029 or SA2981_1028 or SA2981_1690

44. 5-formaminoimidazole-4-carboxamide-1-beta-D-ribofuranosyl 5'-monophosphate synthetase, EC 6.3.4.-
   ATP + 5-amino-1-(5-phospho-D-ribosyl)imidazole-4-carboxamide(2-) + formate <-> 5-formamido-1-(5-phospho-D-ribosyl)imidazole-4-carboxamide(2-) + ADP + phosphate  (intracellular)
   Genes: SA2981_1029

45. 10-Formyltetrahydrofolate:5'-phosphoribosylglycinamide formyltransferase, EC 2.1.2.2
   H(+) + N(2)-formyl-N(1)-(5-phospho-D-ribosyl)glycinamide(2-) + (6S)-5,6,7,8-tetrahydrofolate <-> 10-formyltetrahydrofolate(2-) + N(1)-(5-phospho-D-ribosyl)glycinamide(1-)  (intracellular)
   Genes: SA2981_1028 or SA2981_1029 or SA2981_1690

46. 5-Phospho-D-ribosylamine:glycine ligase (ADP-forming), EC 6.3.4.13
   H(+) + N(1)-(5-phospho-D-ribosyl)glycinamide(1-) + ADP + phosphate <-> glycine + ATP + 5-phosphonato-D-ribosylaminium(1-)  (intracellular)
   Genes: SA2981_1030

47. 5'-Inosinate phosphoribohydrolase, EC 3.2.2.12
   hypoxanthine + D-ribose 5-phosphate <-> IMP(2-) + H2O  (intracellular)
   Genes: SA2981_0485

48. XMP:pyrophosphate phosphoribosyltransferase, EC 2.4.2.22, 2.4.2.8
   9H-xanthine + 5-phosphoribosyl diphosphate <-> diphosphate(3-) + 5'-xanthylate(2-)  (intracellular)
   Genes: SA2981_0485 or SA2981_0386

49. GMP:diphosphate 5-phospho-alpha-D-ribosyltransferase, EC 2.4.2.22, 2.4.2.7, 2.4.2.8
   guanine + 5-phosphoribosyl diphosphate <-> diphosphate(3-) + GMP(3-)  (intracellular)
   Genes: SA2981_0485 or SA2981_0386 or SA2981_1593

50. GTP diphosphohydrolase (diphosphate-forming), EC 3.5.4.25, 3.6.1.19, 3.6.1.55, 3.6.1.8, 3.6.1.9
   H2O + GTP <-> H(+) + diphosphate(3-) + GMP(3-)  (intracellular)
   Genes: SA2981_1107

51. XTP pyrophosphohydrolase, EC 3.6.1.-, 3.6.1.19
   H(+) + diphosphate(3-) + 5'-xanthylate(2-) <-> XTP(3-) + H2O  (intracellular)
   Genes: SA2981_1107

52. 2'-Deoxyinosine-5'-triphosphate pyrophosphohydrolase, EC 3.6.1.-, 3.6.1.19
   dITP + H2O <-> H(+) + diphosphate(3-) + dIMP  (intracellular)
   Genes: SA2981_1107

53. 1-(5'-Phosphoribosyl)-5-amino-4-imidazolecarboxamide:pyrophosphate phosphoribosyltransferase, EC 2.4.2.7
   5-phosphoribosyl diphosphate + 5-amino-4-imidazolecarboxyamide <-> diphosphate(3-) + 5-amino-1-(5-phospho-D-ribosyl)imidazole-4-carboxamide(2-)  (intracellular)
   Genes: SA2981_1593

54. 1-(5'-Phosphoribosyl)-5-amino-4-(N-succinocarboxamide)-imidazole AMP-lyase, EC 4.3.2.2
   (2S)-2-[5-amino-1-(5-O-phosphonato-beta-D-ribosyl)imidazole-4-carboxamido]succinate <-> 5-amino-1-(5-phospho-D-ribosyl)imidazole-4-carboxamide(2-) + fumarate(2-)  (intracellular)
   Genes: SA2981_1865

55. ATP:GDP phosphotransferase, EC 2.7.4.6, 2.7.4.8
   H(+) + GTP + ADP <-> ATP + GDP(2-)  (intracellular)
   Genes: SA2981_1425 or SA2981_1656

56. ATP:D-ribose-5-phosphate diphosphotransferase, EC 2.7.6.1
   H(+) + AMP + 5-phosphoribosyl diphosphate <-> ATP + D-ribose 5-phosphate  (intracellular)
   Genes: SA2981_0475

57. D-Ribose 1,5-phosphomutase, EC 5.4.2.2, 5.4.2.7
   alpha-D-ribose 1-phosphate(2-) <-> D-ribose 5-phosphate  (intracellular)
   Genes: SA2981_0140 or SA2981_2427

58. ADP-ribose ribophosphohydrolase, EC 3.6.1.-, 3.6.1.13, 3.6.1.21, 3.6.1.53
   H2O + ADP-D-ribose <-> 2 H(+) + AMP + D-ribose 5-phosphate  (intracellular)
   Genes: SA2981_1456

59. 1-(5-Phosphoribosyl)-5-amino-4-carboxyimidazole:L-aspartate ligase (ADP-forming), EC 6.3.2.6
   H(+) + (2S)-2-[5-amino-1-(5-O-phosphonato-beta-D-ribosyl)imidazole-4-carboxamido]succinate + ADP + phosphate <-> ATP + L-aspartate(1-) + 5-amino-1-(5-phosphonato-D-ribosyl)imidazole-4-carboxylate  (intracellular)
   Genes: SA2981_1022

60. 5-carboxyamino-1-(5-phospho-D-ribosyl)imidazole carboxymutase, EC 5.4.99.18
   5-amino-1-(5-phosphonato-D-ribosyl)imidazole-4-carboxylate <-> 5-carboxylatoamino-1-(5-O-phosphonato-D-ribosyl)imidazole(3-)  (intracellular)
   Genes: SA2981_1020

61. ATP:ADP phosphatransferase, EC 2.4.2.12, 2.7.4.6, 3.6.4.10
   ATP + ADP <-> ATP + ADP  (intracellular)
   Genes: SA2981_1425 or SA2981_1656

62. ATP:AMP phosphotransferase, EC 2.7.4.3
   AMP + ATP <-> 2 ADP  (intracellular)
   Genes: SA2981_2167

63. ATP:IDP phosphotransferase, EC 2.7.4.6
   H(+) + ATP + IDP <-> ITP(3-) + ADP  (intracellular)
   Genes: SA2981_1425

64. ATP:GTP 3'-diphosphotransferase, EC 2.7.6.5
   H(+) + AMP + guanosine 3'-diphosphate 5'-triphosphate <-> ATP + GTP  (intracellular)
   Genes: SA2981_0960 or SA2981_1592

65. ATP:dIDP phosphotransferase, EC 2.7.4.6
   dIDP + ATP <-> dITP + ADP  (intracellular)
   Genes: SA2981_1425

66. ATP:adenosine 5'-phosphotransferase, EC 2.7.1.20, 2.7.1.74
   H(+) + AMP + ADP <-> adenosine + ATP  (intracellular)
   Genes: SA2981_0533

67. Adenosine ribohydrolase, EC 3.2.2.1, 3.2.2.7, 3.2.2.8
   H2O + adenosine <-> adenine + beta-D-ribose  (intracellular)
   Genes: SA2981_2221 or SA2981_0137 or SA2981_2078

68. Inosine ribohydrolase, EC 3.2.2.1, 3.2.2.2, 3.2.2.8
   H2O + inosine <-> hypoxanthine + beta-D-ribose  (intracellular)
   Genes: SA2981_2221

69. Guanosine ribohydrolase, EC 3.2.2.1, 3.2.2.2, 3.2.2.8
   H2O + guanosine <-> guanine + beta-D-ribose  (intracellular)
   Genes: SA2981_2221

70. Xanthosine ribohydrolase, EC 3.2.2.1
   H2O + xanthosine <-> 9H-xanthine + beta-D-ribose  (intracellular)
   Genes: SA2981_2221

71. Xanthosine:orthophosphate ribosyltransferase, EC 2.4.2.-, 2.4.2.1
   9H-xanthine + alpha-D-ribose 1-phosphate(2-) <-> xanthosine + phosphate  (intracellular)
   Genes: SA2981_0137 or SA2981_2078

72. guanosine:phosphate alpha-D-ribosyltransferase, EC 2.4.2.1, 2.4.2.15
   guanine + alpha-D-ribose 1-phosphate(2-) <-> guanosine + phosphate  (intracellular)
   Genes: SA2981_0137 or SA2981_2078

73. Deoxyinosine:orthophosphate ribosyltransferase, EC 2.4.2.1, 2.4.2.4
   hypoxanthine + 2-deoxy-alpha-D-ribose 1-phosphate(2-) <-> phosphate + 2'-deoxyinosine  (intracellular)
   Genes: SA2981_0137 or SA2981_2078

74. inosine:phosphate alpha-D-ribosyltransferase, EC 2.4.2.1, 2.4.2.15, 2.4.2.44
   hypoxanthine + alpha-D-ribose 1-phosphate(2-) <-> inosine + phosphate  (intracellular)
   Genes: SA2981_0137 or SA2981_2078

75. Adenosine:phosphate alpha-D-ribosyltransferase, EC 2.4.2.1, 2.4.2.28
   adenosine + phosphate <-> adenine + alpha-D-ribose 1-phosphate(2-)  (intracellular)
   Genes: SA2981_0137 or SA2981_2078 or SA2981_2221

76. Adenosine 5'-monophosphate phosphohydrolase, EC 3.1.3.1, 3.1.3.2, 3.1.3.31, 3.1.3.5, 3.1.3.6, 3.6.1.11, 3.6.1.5, 3.6.1.9
   adenosine + phosphate <-> AMP + H2O  (intracellular)
   Genes: SA2981_0533